Cardiolipin Biosynthesis CL(15:0/22:0/24:0/i-24:0) (SMP0222277)

Organism: Homo sapiens
Category: Metabolite Pathway / Metabolic

Summary:
Cardiolipin (CL) is an important component of the inner mitochondrial membrane where it constitutes about 20% of the total lipid composition. It is essential for the optimal function of numerous enzymes that are involved in mitochondrial energy metabolism (Wikipedia). Cardiolipin biosynthesis occurs mainly in the mitochondria, but there also exists an alternative synthesis route for CDP-diacylglycerol that takes place in the endoplasmic reticulum. This second route may supplement this pathway. All membrane-localized enzymes are coloured dark green in the image. First, dihydroxyacetone phosphate (or glycerone phosphate) from glycolysis is used by the cytosolic enzyme glycerol-3-phosphate dehydrogenase [NAD(+)] to synthesize sn-glycerol 3-phosphate. Second, the mitochondrial outer membrane enzyme glycerol-3-phosphate acyltransferase esterifies an acyl-group to the sn-1 position of sn-glycerol 3-phosphate to form 1-acyl-sn-glycerol 3-phosphate (lysophosphatidic acid or LPA). Third, the enzyme 1-acyl-sn-glycerol-3-phosphate acyltransferase converts LPA into phosphatidic acid (PA or 1,2-diacyl-sn-glycerol 3-phosphate) by esterifying an acyl-group to the sn-2 position of the glycerol backbone. PA is then transferred to the inner mitochondrial membrane to continue cardiolipin synthesis. Fourth, magnesium-dependent phosphatidate cytidylyltransferase catalyzes the conversion of PA into CDP-diacylglycerol. Fifth, CDP-diacylglycerol--glycerol-3-phosphate 3-phosphatidyltransferase synthesizes phosphatidylglycerophosphate (PGP). Sixth, phosphatidylglycerophosphatase and protein-tyrosine phosphatase dephosphorylates PGP to form phosphatidylglycerol (PG). Last, cardiolipin synthase catalyzes the synthesis of cardiolipin by transferring a phosphatidyl group from a second CDP-diacylglycerol to PG. It requires a divalent metal cation cofactor.

Reactions among these elements:
1. Dihydroxyacetone phosphate + NADH => Glycerol 3-phosphate + NAD; catalyst: Glycerol-3-phosphate dehydrogenase [NAD(+)], cytoplasmic (GPD1)
2. CDP-DG(15:0/15:0) + Glycerol 3-phosphate => PGP(15:0/15:0) + Cytidine monophosphate; catalyst: CDP-diacylglycerol--glycerol-3-phosphate 3-phosphatidyltransferase, mitochondrial

Proteins:
Glycerol-3-phosphate dehydrogenase [NAD(+)], cytoplasmic (GPD1, P21695); 1-Acyl-sn-glycerol-3-phosphate acyltransferase epsilon (AGPAT5, Q9NUQ2); Phosphatidate cytidylyltransferase 2 (CDS2, O95674); CDP-diacylglycerol--glycerol-3-phosphate 3-phosphatidyltransferase, mitochondrial (PGS1, Q32NB8); Phosphatidylglycerophosphatase and protein-tyrosine phosphatase 1 (PTPMT1, Q8WUK0); Cardiolipin synthase (CRLS1, Q9UJA2); Glycerol-3-phosphate acyltransferase

Genes in the diagram:
GPAM

Metabolites:
CDP-DG(15:0/15:0); Coenzyme A; Cytidine monophosphate; Cytidine triphosphate; Dihydroxyacetone phosphate; Glycerol 3-phosphate; Hydrogen Ion; LysoPA(15:0/0:0); NAD; NADH; Oleoyl-CoA; PA(15:0/15:0); PG(16:0/16:0); PGP(15:0/15:0); Phosphate; Pyrophosphate; Tetradecanoyl-CoA ; Water

References:
PMID 16678169, PMID 21173190, PMID 22409430, PMID 18238778, PMID 16460752, PMID 24549054, PMID 7772607, PMID 14702039, PMID 17974005